Peptidoglycan biosynthesis in Corynebacterium kroppenstedtii DSM 44385
Subsystem of KBase model GCF_000023145.1, a genome-scale metabolic model of Corynebacterium kroppenstedtii DSM 44385. It holds 7 reactions and 4 genes.
The model file names no subsystems; reactions are grouped by the subsystem or pathway that their identifiers have in BiGG, VMH, KEGG or MetaCyc, so a group may be only a fragment of its pathway.

- H2O + Bactoprenyl diphosphate → Phosphate + 2 H+ + Undecaprenylphosphate in the cytosol. Undecaprenyl-diphosphate phosphohydrolase (EC 3.6.1.27), encoded by CKROP_RS04535.
- Undecaprenylphosphate + UDPMurAc(oyl-L-Ala-D-gamma-Glu-L-Lys-D-Ala-D-Ala) ⇌ UMP + MurAc(oyl-L-Ala-D-gamma-Glu-L-Lys-D-Ala-D-Ala)-diphospho- undecaprenol in the cytosol. UDPMurAc(oyl-L-Ala-D-gamma-Glu-L-Lys-D-Ala-D-Ala):undecaprenyl-phosphate phospho-N-acetylmuramoyl-pentapeptide-transferase (EC 2.7.8.13), encoded by mraY [CKROP_RS03660].
- Undecaprenylphosphate + UDP-N-acetylmuramoyl-L-alanyl-D-glutamyl-6-carboxy-L-lysyl-D-alanyl- D-alanine ⇌ UMP + Undecaprenyl-diphospho-N-acetylmuramoyl-L-alanyl-D-glutamyl-meso-2-6-diaminopimeloyl-D-alanyl-D-alanine in the cytosol. UDP-N-acetylmuramoyl-L-alanyl-gamma-D-glutamyl-meso-2,6-diaminopimeloyl-D-alanyl-D-alanine:undecaprenyl-phosphate phospho-N-acetylmuramoyl-pentapeptide-transferase (EC 2.7.8.13), encoded by mraY [CKROP_RS03660].
- UDP-N-acetylglucosamine + Undecaprenyl-diphospho-N-acetylmuramoyl-L-alanyl-D-glutamyl-meso-2-6-diaminopimeloyl-D-alanyl-D-alanine ⇌ UDP + Undecaprenyl-diphospho-N-acetylmuramoyl--N-acetylglucosamine-L-ala-D-glu-meso-2-6-diaminopimeloyl-D-ala-D-ala in the cytosol. UDP-N-acetyl-D-glucosamine:undecaprenyl-diphospho-N-acetylmuramoyl-L-alanyl-gamma-D-glutamyl-meso-2,6-diaminopimeloyl-D-alanyl-D-alanine 4-beta-N-acetylglucosaminlytransferase (EC 2.4.1.227), encoded by murG [CKROP_RS03675].
- ATP + NH3 + Undecaprenyl-diphospho-N-acetylmuramoyl--N-acetylglucosamine-L-ala-D-glu-meso-2-6-diaminopimeloyl-D-ala-D-ala → ADP + Phosphate + H+ + Undecaprenyl-diphospho-N-acetylmuramoyl-(N-acetylglucosamine)-L-alanyl-D-glutaminyl-meso-2,6-diaminopimeloyl-D-alanyl-D-alanine in the cytosol. Undecaprenyl-diphospho-N-acetylmuramoyl-(N-acetylglucosamine)- (EC 6.3.1.2), encoded by glnA [CKROP_RS03390] and glnA [CKROP_RS03420].
- UDP-N-acetylglucosamine + MurAc(oyl-L-Ala-D-gamma-Glu-L-Lys-D-Ala-D-Ala)-diphospho- undecaprenol ⇌ UDP + Undecaprenyl-diphospho-N-acetylmuramoyl-(N-acetylglucosamine)-L-alanyl-gamma-D-glutamyl-L-lysyl-D-alanyl-D-alanine in the cytosol. UDP-N-acetyl-D-glucosamine:N-acetyl-alpha-D-muramyl(oyl-L-Ala-gamma-D-Glu-L-Lys-D-Ala-D-Ala)-diphosphoundecaprenol 4-beta-N-acetylglucosaminlytransferase (EC 2.4.1.227), encoded by murG [CKROP_RS03675].
- ATP + NH3 + Undecaprenyl-diphospho-N-acetylmuramoyl-(N-acetylglucosamine)-L-alanyl-gamma-D-glutamyl-L-lysyl-D-alanyl-D-alanine → ADP + Phosphate + H+ + Undecaprenyl-diphospho-N-acetylmuramoyl-(N-acetylglucosamine)-L-alanyl-D-isoglutaminyl-L-lysyl-D-alanyl-D-alanine in the cytosol. Undecaprenyl-diphospho-N-acetylmuramoyl-(N-acetylglucosamine)-L-alanyl-gamma-D-glutamyl-L-lysyl-D-alanyl-D-alanine:ammonia ligase (ADP-forming) (EC 6.3.5.-), encoded by glnA [CKROP_RS03390] and glnA [CKROP_RS03420].